Pathway: Sulfur metabolism - Yersinia pestis Nepal516 (biovar Antiqua)
KEGG pathway ypn00920
Organism: Yersinia pestis Nepal516 (biovar Antiqua) (Prokaryotes > Bacteria > Enterobacteria > Yersinia)
Genes are placed on KEGG's reference pathway by orthology. The organism may not use every step.
Class: Metabolism > Energy metabolism

Sulfur is an essential element for life and the metabolism of organic sulfur compounds plays an important role in the global sulfur cycle. Sulfur occurs in various oxidation states ranging from +6 in sulfate to -2 in sulfide (H2S). Sulfate reduction can occur in both an energy consuming assimilatory pathway and an energy producing dissimilatory pathway. The assimilatory pathway, which is found in a wide range of organisms, produces reduced sulfur compounds for the biosynthesis of S-containing amino acids and does not lead to direct excretion of sulfide. In the dissimilatory pathway, which is restricted to obligatory anaerobic bacterial and archaeal lineages, sulfate (or sulfur) is the terminal electron acceptor of the respiratory chain producing large quantities of inorganic sulfide. Both pathways start from the activation of sulfate by reaction with ATP to form adenylyl sulfate (APS). In the assimilatory pathway APS is converted to 3'-phosphoadenylyl sulfate (PAPS) and then reduced to sulfite, and sulfite is further reduced to sulfide by the assimilatory sulfite reductase. In the dissimilatory pathway APS is directly reduced to sulfite, and sulfite is further reduced to sulfide by the dissimilatory sulfite reductase. The capacity for oxidation of sulfur is quite widespread among bacteria and archaea, comprising phototrophs and chemolithoautotrophs. The SOX (sulfur-oxidation) system is a well-known sulfur oxidation pathway and is found in both photosynthetic and non-photosynthetic sulfur-oxidizing bacteria. Green sulfur bacteria and purple sulfur bacteria carry out anoxygenic photosynthesis with reduced sulfur compounds such as sulfide and elemental sulfur, as well as thiosulfate (in some species with the SOX system), as the electron donor for photoautotrophic growth. In some chemolithoautotrophic sulfur oxidizers (such as Thiobacillus denitrificans), it has been suggested that dissimilatory sulfur reduction enzymes operate in the reverse direction, forming a sulfur oxidation pathway from sulfite to APS and then to sulfate.

Assimilatory sulfate reduction, sulfate => H2S (module M00176, complete in this genome):
Step 1: Sulfate <=> Adenylyl sulfate. ATP + Sulfate <=> Diphosphate + Adenylyl sulfate (R00529, EC 2.7.7.4). Catalysed by sulfate adenylyltransferase subunit 1: YPN_0728; sulfate adenylyltransferase subunit 2: YPN_0727.
Step 2: Adenylyl sulfate => 3'-Phosphoadenylyl sulfate. ATP + Adenylyl sulfate <=> ADP + 3'-Phosphoadenylyl sulfate (R00509, EC 2.7.1.25). Catalysed by adenylylsulfate kinase: YPN_0729.
Step 3: 3'-Phosphoadenylyl sulfate => Sulfite. Thioredoxin + 3'-Phosphoadenylyl sulfate <=> Thioredoxin disulfide + Sulfite + Adenosine 3',5'-bisphosphate (R02021, EC 1.8.4.8). Catalysed by phosphoadenosine phosphosulfate reductase: YPN_0722.
Step 4: Sulfite <=> Hydrogen sulfide. Hydrogen sulfide + 3 NADP+ + 3 H2O <=> Sulfite + 3 NADPH + 3 H+ (R00858, EC 1.8.1.2). Catalysed by sulfite reductase (NADPH) flavoprotein alpha-component: YPN_0720; sulfite reductase (NADPH) hemoprotein beta-component: YPN_0721.

Cysteine biosynthesis, serine => cysteine (module M00021, complete in this genome):
Step 1: L-Serine => O-Acetyl-L-serine. L-Serine + Acetyl-CoA <=> O-Acetyl-L-serine + CoA (R00586, EC 2.3.1.30). Catalysed by serine O-acetyltransferase: YPN_3781.
Step 2: O-Acetyl-L-serine + Hydrogen sulfide => L-Cysteine. O-Acetyl-L-serine + Hydrogen sulfide <=> L-Cysteine + Acetate (R00897, EC 2.5.1.47). Catalysed by cysteine synthase: YPN_1390, YPN_3666.

Further reactions:
- 3'-Phosphoadenylyl sulfate => Adenylyl sulfate. 3'-Phosphoadenylyl sulfate + H2O <=> Adenylyl sulfate + Orthophosphate (R00508, EC 3.1.3.7). Catalysed by 3'(2'), 5'-bisphosphate nucleotidase: YPN_3273.
- O-Succinyl-L-homoserine + Hydrogen sulfide => Succinate + L-Homocysteine. O-Succinyl-L-homoserine + Hydrogen sulfide <=> L-Homocysteine + Succinate (R01288, EC 2.5.1.48). Catalysed by cystathionine gamma-synthase: YPN_3740.
- Dimethyl sulfoxide => Dimethyl sulfide. Dimethyl sulfide + Menaquinone + H2O <=> Dimethyl sulfoxide + Menaquinol (R09501, EC 1.8.5.3). Catalysed by anaerobic dimethyl sulfoxide reductase subunit A: YPN_0768, YPN_1417; anaerobic dimethyl sulfoxide reductase subunit B: YPN_0769, YPN_1416; anaerobic dimethyl sulfoxide reductase subunit C: YPN_0770, YPN_1415.
- Thiosulfate => Sulfite. Thiosulfate + Cyanide ion <=> Sulfite + Thiocyanate (R01931, EC 2.8.1.1). Catalysed by thiosulfate/3-mercaptopyruvate sulfurtransferase: YPN_2782; thiosulfate sulfurtransferase: YPN_3946.
- L-Homoserine => O-Succinyl-L-homoserine. Succinyl-CoA + L-Homoserine <=> CoA + O-Succinyl-L-homoserine (R01777, EC 2.3.1.46). Catalysed by homoserine O-succinyltransferase/O-acetyltransferase: YPN_0012.
- Taurine => Sulfite. Taurine + 2-Oxoglutarate + Oxygen <=> Sulfite + Aminoacetaldehyde + Succinate + CO2 (R05320, EC 1.14.11.17). Catalysed by taurine dioxygenase: YPN_3882.
- Alkanesulfonate => Sulfite. Alkanesulfonate + Reduced FMN + Oxygen <=> Aldehyde + FMN + Sulfite + H2O (R07210, EC 1.14.14.5). Catalysed by FMN reductase: YPN_3547; alkanesulfonate monooxygenase: YPN_3545.
- Methanesulfonic acid => Sulfite. Methanesulfonic acid + Reduced FMN + Oxygen <=> FMN + Sulfite + H2O + Formaldehyde (R10206, EC 1.14.14.34, 1.14.14.5). Catalysed by FMN reductase: YPN_3547; alkanesulfonate monooxygenase: YPN_3545.

Other genes on the map:
- YPN_1368: thiosulfate-binding protein [K02048]
- YPN_3769: exported sulfate-binding protein [K23163]
- YPN_1369: sulfate transport system permease protein CysT [K02046]
- YPN_1370: sulfate transport system permease protein CysW [K02047]
- YPN_1371: sulfate transport ATP-binding protein [K02045; EC 7.3.2.3]
- YPN_3885: taurine-binding periplasmic protein precursor [K15551]
- YPN_3883: taurine transport system permease protein [K15552]
- YPN_3884: taurine transport ATP-binding protein [K10831; EC 7.6.2.7]
- YPN_3546: aliphatic sulfonates binding protein [K15553]
- YPN_3544: aliphatic sulfonates transport permease protein [K15554]
- YPN_3543: aliphatic sulfonates transport ATP-binding protein [K15555; EC 7.6.2.14]

Modules complete in this genome:
- Cysteine biosynthesis, serine => cysteine (M00021)
- Assimilatory sulfate reduction, sulfate => H2S (M00176)
